Cardiolipin Biosynthesis CL(14:0/i-17:0/a-21:0/i-22:0) (SMP0203902)

Organism: Homo sapiens
Category: Metabolite Pathway / Metabolic

Summary
Cardiolipin (CL) is an important component of the inner mitochondrial membrane where it constitutes about 20% of the total lipid composition. It is essential for the optimal function of numerous enzymes that are involved in mitochondrial energy metabolism (Wikipedia). Cardiolipin biosynthesis occurs mainly in the mitochondria, but there also exists an alternative synthesis route for CDP-diacylglycerol that takes place in the endoplasmic reticulum. This second route may supplement this pathway. All membrane-localized enzymes are coloured dark green in the image. First, dihydroxyacetone phosphate (or glycerone phosphate) from glycolysis is used by the cytosolic enzyme glycerol-3-phosphate dehydrogenase [NAD(+)] to synthesize sn-glycerol 3-phosphate. Second, the mitochondrial outer membrane enzyme glycerol-3-phosphate acyltransferase esterifies an acyl-group to the sn-1 position of sn-glycerol 3-phosphate to form 1-acyl-sn-glycerol 3-phosphate (lysophosphatidic acid or LPA). Third, the enzyme 1-acyl-sn-glycerol-3-phosphate acyltransferase converts LPA into phosphatidic acid (PA or 1,2-diacyl-sn-glycerol 3-phosphate) by esterifying an acyl-group to the sn-2 position of the glycerol backbone. PA is then transferred to the inner mitochondrial membrane to continue cardiolipin synthesis. Fourth, magnesium-dependent phosphatidate cytidylyltransferase catalyzes the conversion of PA into CDP-diacylglycerol. Fifth, CDP-diacylglycerol--glycerol-3-phosphate 3-phosphatidyltransferase synthesizes phosphatidylglycerophosphate (PGP). Sixth, phosphatidylglycerophosphatase and protein-tyrosine phosphatase dephosphorylates PGP to form phosphatidylglycerol (PG). Last, cardiolipin synthase catalyzes the synthesis of cardiolipin by transferring a phosphatidyl group from a second CDP-diacylglycerol to PG. It requires a divalent metal cation cofactor.

Reactions among these elements
1. Dihydroxyacetone phosphate + NADH => Glycerol 3-phosphate + NAD; enzyme: Glycerol-3-phosphate dehydrogenase [NAD(+)], cytoplasmic (GPD1)
2. Tetradecanoyl-CoA  + Glycerol 3-phosphate => Coenzyme A + LysoPA(14:0/0:0); enzyme: Glycerol-3-phosphate acyltransferase (GPAM), glycerol-3-phosphate acyltransferase

Proteins
Glycerol-3-phosphate dehydrogenase [NAD(+)], cytoplasmic (GPD1, P21695); 1-Acyl-sn-glycerol-3-phosphate acyltransferase epsilon (AGPAT5, Q9NUQ2); Phosphatidate cytidylyltransferase 2 (CDS2, O95674); CDP-diacylglycerol--glycerol-3-phosphate 3-phosphatidyltransferase, mitochondrial (PGS1, Q32NB8); Phosphatidylglycerophosphatase and protein-tyrosine phosphatase 1 (PTPMT1, Q8WUK0); Cardiolipin synthase (CRLS1, Q9UJA2); Glycerol-3-phosphate acyltransferase

Genes in the diagram
GPAM

Metabolites
CDP-DG(a-21:0/i-22:0); Coenzyme A; Cytidine monophosphate; Cytidine triphosphate; Dihydroxyacetone phosphate; Glycerol 3-phosphate; Hydrogen Ion; Isoheptadecanoyl-CoA; LysoPA(14:0/0:0); NAD; NADH; PA(14:0/i-17:0); PG(16:0/16:0); Phosphate; Pyrophosphate; Tetradecanoyl-CoA ; Water

References
PMID 16678169, PMID 21173190, PMID 22409430, PMID 18238778, PMID 24549054, PMID 7772607, PMID 14702039, PMID 17974005